One subsystem of 1398.0 (lanl/friendlyNets), a genome-scale metabolic model of Heyndrickxia coagulans: 25 reactions and 25 genes.
The model file names no subsystems; reactions are grouped by the subsystem or pathway that their identifiers have in BiGG, VMH, KEGG or MetaCyc, so a group may be only a fragment of its pathway.

reaction | equation | compartment | EC | gene rule | PMID
N2-Acetyl-L-ornithine:2-oxoglutarate aminotransferase | 2-Oxoglutarate + N-Acetylornithine ⇌ 2-Acetamido-5-oxopentanoate + L-Glutamate | cytosol | 2.6.1.11 | QJE33319.1 | -
ATP:L-glutamate 5-phosphotransferase | ATP + L-Glutamate → L-Glutamyl 5-phosphate + ADP | cytosol | 2.7.2.11 | QJE33333.1 | -
L-glutamate-5-semialdehyde:NADP+ 5-oxidoreductase (phosphorylating) | NADPH + H+ + L-Glutamyl 5-phosphate → L-Glutamate5-semialdehyde + NADP + Phosphate | cytosol | 1.2.1.41 | QJE33334.1 | -
L-Ornithine:2-oxo-acid aminotransferase | 2-Oxoglutarate + Ornithine ⇌ L-Glutamate + L-Glutamate5-semialdehyde | cytosol | 2.6.1.13 | QJE32405.1 | -
Acetyl-CoA:L-glutamate N-acetyltransferase | Acetyl-CoA + L-Glutamate → N-Acetyl-L-glutamate + CoA + H+ | cytosol | 2.3.1.1 | QJE33354.1 or QJE32594.1 or QJE33317.1 | -
N2-Acetyl-L-ornithine:L-glutamate N-acetyltransferase | N-Acetylornithine + L-Glutamate ⇌ Ornithine + N-Acetyl-L-glutamate | cytosol | 2.3.1.35 | QJE33317.1 | -
L-ornithine ammonia-lyase (cyclizing; L-proline-forming) | Ornithine → NH3 + L-Proline | cytosol | 4.3.1.12 | QJE32715.1 | -
L-Proline:NADP+ 5-oxidoreductase | NADP + L-Proline ⇌ 1-Pyrroline-5-carboxylate + NADPH + 2 H+ | cytosol | 1.5.1.2 | QJE33047.1 or QJE33173.1 | -
L-Proline:NAD+ 5-oxidoreductase | NAD + L-Proline ⇌ NADH + 2 H+ + 1-Pyrroline-5-carboxylate | cytosol | 1.5.1.2 | QJE33173.1 | -
N2-Acetyl-L-ornithine amidohydrolase | H2O + N-Acetylornithine ⇌ Acetate + Ornithine | cytosol | 3.5.1.14, 3.5.1.16 | QJE33396.1 | -
N-acetyl-L-citrulline amidohydrolase | N-Acetyl-L-citrulline + H2O ⇌ Acetate + Citrulline | cytosol | 3.5.1.16 | QJE33396.1 | -
Carbamoyl-phosphate:L-ornithine carbamoyltransferase | Ornithine + Carbamoylphosphate → Phosphate + H+ + Citrulline | cytosol | 2.1.3.3 | QJE33322.1 | -
ATP:N-acetyl-L-glutamate 5-phosphotransferase | ATP + N-Acetyl-L-glutamate ⇌ n-acetylglutamyl-phosphate + ADP | cytosol | 2.7.2.8 | QJE33318.1 | -
N-acetyl-L-glutamate-5-semialdehyde:NADP+ 5-oxidoreductase (phosphrylating) | NADPH + H+ + n-acetylglutamyl-phosphate → NADP + Phosphate + 2-Acetamido-5-oxopentanoate | cytosol | 1.2.1.38 | QJE33316.1 | -
L-Glutamate 5-semialdehyde:NAD+ oxidoreductase | H2O + NAD + L-Glutamate5-semialdehyde → NADH + L-Glutamate + 2 H+ | cytosol | 1.2.1.88, 1.5.1.12 | QJE32829.1 | -
L-glutamate 5-semialdehyde dehydratase (spontaneous) | L-Glutamate5-semialdehyde → H2O + H+ + 1-Pyrroline-5-carboxylate | cytosol | - | - | -
4-Guanidinobutanamide amidohydrolase | 4-Guanidinobutanamide + H2O → 4-Guanidinobutanoate + NH3 | cytosol | 3.5.1.4 | QJE32415.1 | -
L-arginine carboxy-lyase (agmatine-forming) | L-Arginine + H+ → Agmatine + CO2 | cytosol | 4.1.1.19 | QJE33766.1 | -
Agmatine amidinohydrolase | H2O + Agmatine → Urea + Putrescine | cytosol | 3.5.3.11 | QJE32121.1 | -
carboxyspermidine:NADP+ oxidoreductase | NADPH + H+ + Putrescine + L-Aspartate4-semialdehyde ⇌ H2O + NADP + (2S)-2-amino-5-[(3-aminopropyl)amino]pentanoate | cytosol | 1.5.1.-, 1.5.1.43 | QJE32055.1 | -
carboxyspermidine carboxy-lyase (spermidine-forming) | (2S)-2-amino-5-[(3-aminopropyl)amino]pentanoate + H+ → CO2 + Spermidine | cytosol | 4.1.1.-, 4.1.1.96 | QJE32054.1 | -
L-Arginine amidinohydrolase | H2O + L-Arginine → Urea + Ornithine | cytosol | 3.5.3.1 | QJE31487.1 or QJE31784.1 | -
4-Aminobutyraldehyde:NAD+ oxidoreductase | 4-Aminobutanal + H2O + NADP → NADPH + 2 H+ + GABA | cytosol | 1.2.1.3 | QJE33496.1 | -
4-aminobutanal:NAD+ 1-oxidoreductase | H2O + NAD + 4-Aminobutanal → NADH + 2 H+ + GABA | cytosol | 1.2.1.-, 1.2.1.19, 1.2.1.3 | QJE33496.1 | -
Urea-1-carboxylate amidohydrolase | Allophanate + H2O + 3 H+ → 2 CO2 + 2 NH3 | cytosol | 3.5.1.54 | QJE32328.1 and QJE32329.1 | -

Subsystem: Arginine and proline metabolism